Pathway: Microbial metabolism in diverse environments - Candidatus Nesciobacter abundans
KEGG pathway nabu01120
Organism: Candidatus Nesciobacter abundans (Prokaryotes > Bacteria > Alphaproteobacteria > Nesciobacter)
The steps and any description are KEGG's general ones. This genome's genes are matched to them by orthology.
Only part of this genome's gene assignments is listed here.
Class: Pathway map

[Reactions]
D-Erythrose 4-phosphate + D-Fructose 6-phosphate <=> Sedoheptulose 7-phosphate + D-Glyceraldehyde 3-phosphate. Sedoheptulose 7-phosphate + D-Glyceraldehyde 3-phosphate <=> D-Erythrose 4-phosphate + D-Fructose 6-phosphate (R08575, EC 2.2.1.2). Catalysed by transaldolase: FZC36_00995.
L-Aspartate <=> 4-Phospho-L-aspartate. ATP + L-Aspartate <=> ADP + 4-Phospho-L-aspartate (R00480, EC 2.7.2.4). Catalysed by aspartate kinase: FZC36_01200.
Pyruvate <=> Acetyl-CoA. Pyruvate + CoA + NAD+ <=> Acetyl-CoA + CO2 + NADH + H+ (R00209, EC 1.2.1.104). Catalysed by pyruvate dehydrogenase E1 component subunit alpha: pdhA (FZC36_01530); dihydrolipoyl dehydrogenase: lpdA (FZC36_01985); pyruvate dehydrogenase E2 component (dihydrolipoyllysine-residue acetyltransferase): FZC36_01540.
2-Oxoglutarate <=> Succinyl-CoA. 2-Oxoglutarate + CoA + NAD+ <=> Succinyl-CoA + CO2 + NADH + H+ (R08549, EC 1.2.1.105). Catalysed by dihydrolipoyl dehydrogenase: lpdA.
N-Succinyl-LL-2,6-diaminoheptanedioate <=> LL-2,6-Diaminoheptanedioate. N-Succinyl-LL-2,6-diaminoheptanedioate + H2O <=> Succinate + LL-2,6-Diaminoheptanedioate (R02734, EC 3.5.1.18). Catalysed by succinyl-diaminopimelate desuccinylase: dapE (FZC36_01210).
O-Phospho-L-serine <=> 3-Phosphonooxypyruvate. O-Phospho-L-serine + 2-Oxoglutarate <=> 3-Phosphonooxypyruvate + L-Glutamate (R04173, EC 2.6.1.52). Catalysed by phosphoserine aminotransferase: FZC36_01235.
